Folate biosynthesis in Synechocystis sp. PCC 6803 substr. PCC-P
Subsystem of Path2Models BMID000000142647, a genome-scale metabolic model of Synechocystis sp. PCC 6803 substr. PCC-P. It holds 21 reactions and 19 genes.
The model assigns no subsystems; reactions are grouped by the KEGG pathway of their KEGG reaction, so a group may be only a fragment of its pathway. Arrows are two-way because the pipeline did not curate directions.

- H(+) + dihydrofolate(2-) + ADP + phosphate ⇌ ATP + L-glutamate + 7,8-dihydropteroate in the intracellular. 7,8-dihydropteroate:L-glutamate ligase (ADP-forming) (EC 6.3.2.12, 6.3.2.17), encoded by SYNPCCP_1322 or MetaCyc_GJOT_1339_MONOMER.
- 2-Amino-4-hydroxy-6-hydroxymethyl-7,8-dihydropteridine diphosphate + 4-aminobenzoate ⇌ diphosphate(3-) + 7,8-dihydropteroate in the intracellular. 2-amino-4-hydroxy-6-hydroxymethyl-7,8-dihydropteridine-diphosphate:4-aminobenzoate 2-amino-4-hydroxydihydropteridine-6-methenyltransferase (EC 2.5.1.15), encoded by SYNPCCP_0699 or MetaCyc_GJOT_708_MONOMER.
- H2O + 7,8-dihydropteroate ⇌ 4-aminobenzoate + 2-amino-6-(hydroxymethyl)-7,8-dihydropteridin-4-ol in the intracellular. 2-amino-4-hydroxy-6-hydroxymethyl-7,8-dihydropteridine:4-aminobenzoate 2-amino-4-hydroxydihydropteridine-6-methenyltransferase (EC 2.5.1.15), encoded by SYNPCCP_0699.
- H(+) + 2-Amino-4-hydroxy-6-hydroxymethyl-7,8-dihydropteridine diphosphate + AMP ⇌ ATP + 2-amino-6-(hydroxymethyl)-7,8-dihydropteridin-4-ol in the intracellular. ATP:2-amino-4-hydroxy-6-hydroxymethyl-7,8-dihydropteridine 6'-pyrophosphotransferase (EC 2.7.6.3), encoded by SYNPCCP_0175 or MetaCyc_GJOT_175_MONOMER.
- 7,8-dihydroneopterin ⇌ glycolaldehyde + 2-amino-6-(hydroxymethyl)-7,8-dihydropteridin-4-ol in the intracellular. 2-amino-4-hydroxy-6-(D-erythro-1,2,3-trihydroxypropyl)-7,8-dihydropteridine glycolaldehyde-lyase (EC 4.1.2.25), encoded by SYNPCCP_1861 or MetaCyc_GJOT_1885_MONOMER.
- H(+) + pyruvate + 4-aminobenzoate ⇌ 4-amino-4-deoxychorismate(1-) in the intracellular. 4-amino-4-deoxychorismate pyruvate-lyase (EC 4.1.3.38), encoded by SYNPCCP_1040.
- H2O + GTP ⇌ diphosphate(3-) + cyclic pyranopterin monophosphate hydrate in the intracellular. GTP 8,9-lyase (cyclic pyranopterin monophosphate-forming) (EC 4.1.99.18), encoded by SYNPCCP_2486 or SYNPCCP_2487.
- cyclic pyranopterin monophosphate hydrate + 2 a sulfur acceptor ⇌ Molybdopterin in the intracellular. R09395, encoded by SYNPCCP_2488 or SYNPCCP_2489.
- H2O + 7,8-dihydroneopterin 3'-triphosphate(4-) ⇌ H(+) + diphosphate(3-) + 7,8-dihydroneopterin 3'-phosphate(2-) in the intracellular. R04638 (EC 3.6.1.-, 3.6.1.n4), no gene assigned.
- phosphate + 7,8-dihydroneopterin ⇌ 7,8-dihydroneopterin 3'-phosphate(2-) + H2O in the intracellular. R04621 (EC 3.6.1.-), no gene assigned.
- Tetrahydrofolyl-[Glu](n) + ATP + L-glutamate ⇌ Tetrahydrofolyl-[Glu](n) + ADP + phosphate in the intracellular. Tetrahydrofolyl-[Glu](n):L-glutamate gamma-ligase (ADP-forming) (EC 6.3.2.17), encoded by SYNPCCP_1322.
- ATP + (6S)-5,6,7,8-tetrahydrofolate + L-glutamate ⇌ a tetrahydrofolate-glutamate + ADP + phosphate in the intracellular. Tetrahydrofolate:L-glutamate gamma-ligase (ADP-forming) (EC 6.3.2.17), encoded by SYNPCCP_1322.
- H(+) + H2O + GTP ⇌ Formamidopyrimidine nucleoside triphosphate in the intracellular. GTP 8,9-hydrolase (EC 3.5.4.16), encoded by SYNPCCP_2441.
- H2O + Formamidopyrimidine nucleoside triphosphate ⇌ 2 H(+) + formate + triaminopyrimidine triphosphate in the intracellular. formamidopyrimidine nucleoside triphosphate amidohydrolase (EC 3.5.4.16), encoded by SYNPCCP_2441.
- H(+) + triaminopyrimidine triphosphate ⇌ 2,5-Diamino-6-(5'-triphosphoryl-3',4'-trihydroxy-2'-oxopentyl)- amino-4-oxopyrimidine in the intracellular. 2,5-Diaminopyrimidine nucleoside triphosphate mutase (EC 3.5.4.16), encoded by SYNPCCP_2441.
- H(+) + H2O + 7,8-dihydroneopterin 3'-triphosphate(4-) ⇌ 2,5-Diamino-6-(5'-triphosphoryl-3',4'-trihydroxy-2'-oxopentyl)- amino-4-oxopyrimidine in the intracellular. 2-Amino-4-hydroxy-6-(erythro-1,2,3-trihydroxypropyl) dihydropteridine triphosphate hydrolase (EC 3.5.4.16), encoded by SYNPCCP_2441.
- H(+) + H2O + 7-cyano-7-deazaguanine + ADP + phosphate ⇌ NH4(+) + ATP + 7-carboxy-7-deazaguanine in the intracellular. 7-carboxy-7-carbaguanine:ammonia ligase (ADP-forming) (EC 6.3.4.20), encoded by SYNPCCP_2849.
- 3 H(+) + 7-cyano-7-deazaguanine + 2 NADPH ⇌ 7-ammoniomethyl-7-deazaguanine + 2 NADP(+) in the intracellular. 7-aminomethyl-7-carbaguanine:NADP+ oxidoreductase (EC 1.7.1.13), encoded by SYNPCCP_2792 or MetaCyc_GJOT_2840_MONOMER.
- H(+) + dihydrofolate(2-) + NADPH ⇌ NADP(+) + (6S)-5,6,7,8-tetrahydrofolate in the intracellular. 5,6,7,8-tetrahydrofolate:NADP+ oxidoreductase (EC 1.5.1.3), encoded by MetaCyc_GJOT_1168_MONOMER.
- H(+) + triphosphate(4-) + 6-pyruvoyl-5,6,7,8-tetrahydropterin ⇌ H(+) + 7,8-dihydroneopterin 3'-triphosphate(4-) in the intracellular. 2-amino-4-hydroxy-6-(erythro-1,2,3-trihydroxypropyl) dihydropteridine triphosphate lyase (EC 4.2.3.12), encoded by SYNPCCP_2586.
- H(+) + H2O + 7,8-dihydroneopterin 3'-triphosphate(4-) ⇌ 2 H(+) + 6-carboxy-5,6,7,8-tetrahydropterin + triphosphate(4-) + acetaldehyde in the intracellular. 7,8-dihydroneopterin 3'-triphosphate acetaldehyde-lyase (6-carboxy-5,6,7,8-tetrahydropterin and triphosphate-forming) (EC 4.1.2.50), encoded by SYNPCCP_2586.